A KEGG organism pathway
Organism: Roseovarius sp. THAF27 (Prokaryotes > Bacteria > Alphaproteobacteria > Roseovarius) (part 8 of 8)
Projected from a reference pathway through KEGG orthologs, so not all of it need apply to this organism.

[Further reactions]
- Glutathione <=> Cys-Gly. Glutathione + H2O <=> Cys-Gly + L-Glutamate (R00494, EC 3.4.19.13). Catalysed by gamma-glutamyltranspeptidase / glutathione hydrolase: ywrD (FIU89_01655), ggt (FIU89_05475), acyI (FIU89_16220).
- Cys-Gly <=> Glycine + L-Cysteine. Cys-Gly + H2O <=> L-Cysteine + Glycine (R00899, EC 3.4.11.1, 3.4.11.2). Catalysed by leucyl aminopeptidase: pepA1 (FIU89_01795), pepA2 (FIU89_08560); aminopeptidase N: pepN (FIU89_06210).
- Glutathione <=> (5-L-Glutamyl)-L-amino acid. Glutathione + L-Amino acid <=> Cys-Gly + (5-L-Glutamyl)-L-amino acid (R01262, EC 2.3.2.2). Catalysed by gamma-glutamyltranspeptidase / glutathione hydrolase: ywrD, ggt, acyI.
- Glutathione <=> R-S-Glutathione. RX + Glutathione <=> Halide + R-S-Glutathione (R03522, EC 2.5.1.18). Catalysed by glutathione S-transferase: yfcG1 (FIU89_04600), sspA (FIU89_12330).
- R-S-Glutathione <=> R-S-Cysteinylglycine. R-S-Glutathione + H2O <=> R-S-Cysteinylglycine + L-Glutamate (R03916, EC 2.3.2.2). Catalysed by gamma-glutamyltranspeptidase / glutathione hydrolase: ywrD, ggt, acyI.
- R-S-Cysteinylglycine <=> S-Substituted L-cysteine. R-S-Cysteinylglycine + H2O <=> S-Substituted L-cysteine + Glycine (R04951, EC 3.4.11.1, 3.4.11.2). Catalysed by leucyl aminopeptidase: pepA1, pepA2; aminopeptidase N: pepN.
- Glutathione disulfide <=> Glutathione. 2 Glutathione + NADP+ <=> Glutathione disulfide + NADPH + H+ (R00115, EC 1.8.1.7). Catalysed by glutathione reductase (NADPH): garB (FIU89_00225).
- Glutathione disulfide <=> Glutathione. Hydrogen peroxide + 2 Glutathione <=> Glutathione disulfide + 2 H2O (R00274, EC 1.11.1.9). Catalysed by glutathione peroxidase: gpx1 (FIU89_20140).
- Glutathione disulfide <=> Glutathione. 2 Glutathione + ROOH <=> Glutathione disulfide + H2O + ROH (R12578, EC 1.11.1.27). Catalysed by glutaredoxin/glutathione-dependent peroxiredoxin: FIU89_01600.
- (2S)-2,3-Dihydroxypropane-1-sulfonate <=> 2-Oxo-3-hydroxypropane-1-sulfonate. (2S)-2,3-Dihydroxypropane-1-sulfonate + NADP+ <=> 2-Oxo-3-hydroxypropane-1-sulfonate + NADPH + H+ (R13574, EC 1.1.1.-). Catalysed by (S)-2,3-Dihydroxypropane-1-sulfonate 2-dehydrogenase: gno2 (FIU89_13950).
- (R)-2,3-Dihydroxypropane-1-sulfonate <=> (2R)-3-Sulfolactate. (R)-2,3-Dihydroxypropane-1-sulfonate + 2 NAD+ + H2O <=> (2R)-3-Sulfolactate + 2 NADH + 2 H+ (R09545, EC 1.1.1.308). Catalysed by sulfopropanediol 3-dehydrogenase: hpsN1 (FIU89_02610), hpsN2 (FIU89_13955).
- Nitroalkane <=> Nitrite. Ethylnitronate + Oxygen + Reduced FMN <=> Acetaldehyde + Nitrite + FMN + H2O (R00025, EC 1.13.12.16). Catalysed by nitronate monooxygenase: FIU89_11660.
- Peptide <=> L-Proline. Peptide + H2O <=> L-Proline + Peptide (R00135, EC 3.4.11.5). Catalysed by proline iminopeptidase: pip (FIU89_20560).
- (R)-Malate <=> Pyruvate. (R)-Malate + NAD+ <=> Pyruvate + CO2 + NADH + H+ (R00215, EC 1.1.1.83). Catalysed by tartrate dehydrogenase/decarboxylase / D-malate dehydrogenase: ttuC'1 (FIU89_05370).
- L-Asparagine <=> L-Aspartate. L-Asparagine + H2O <=> L-Aspartate + Ammonia (R00485, EC 3.5.1.1). Catalysed by L-asparaginase / beta-aspartyl-peptidase: iaaA (FIU89_14920).
- ITP <=> IMP. ITP + H2O <=> IMP + Diphosphate (R00720, EC 3.6.1.66). Catalysed by XTP/dITP diphosphohydrolase: FIU89_20415; nucleoside triphosphate diphosphatase: mazG.
- ITP <=> IDP. ATP + IDP <=> ADP + ITP (R00722, EC 2.7.4.6). Catalysed by nucleoside-diphosphate kinase: ndk.
- Ethanol <=> Acetaldehyde. Ethanol + NAD+ <=> Acetaldehyde + NADH + H+ (R00754, EC 1.1.1.1). Catalysed by S-(hydroxymethyl)glutathione dehydrogenase / alcohol dehydrogenase: frmA, flhA.
- D-Ribose <=> D-Ribose 5-phosphate. ATP + D-Ribose <=> ADP + D-Ribose 5-phosphate (R01051, EC 2.7.1.15). Catalysed by ribokinase: rbsK (FIU89_20440).
- ADP-ribose <=> D-Ribose 5-phosphate. ADP-ribose + H2O <=> AMP + D-Ribose 5-phosphate (R01054, EC 3.6.1.13, 3.6.1.-). Catalysed by ADP-ribose diphosphatase: nudF (FIU89_09245).
- Butanal <=> Butanoyl-CoA. Butanal + CoA + NAD+ <=> Butanoyl-CoA + NADH + H+ (R01172, EC 1.2.1.10). Catalysed by acetaldehyde dehydrogenase (acetylating): adhE.
- O-Acetyl-L-homoserine <=> L-Homocysteine. O-Acetyl-L-homoserine + Hydrogen sulfide <=> L-Homocysteine + Acetate (R01287, EC 2.5.1.49). Catalysed by O-acetylhomoserine (thiol)-lyase: mdeA.
- Acyl-[acyl-carrier protein] <=> trans-2,3-Dehydroacyl-[acyl-carrier protein]. Acyl-[acyl-carrier protein] + NADP+ <=> trans-2,3-Dehydroacyl-[acyl-carrier protein] + NADPH + H+ (R01404, EC 1.3.1.10). Catalysed by enoyl-[acyl-carrier protein] reductase I: fabI1, fabI2.
- Cob(I)alamin <=> Cobamide coenzyme. ATP + Cob(I)alamin <=> Triphosphate + Cobamide coenzyme (R01492, EC 2.5.1.17). Catalysed by cob(I)alamin adenosyltransferase: cobO.
- Deoxycytidine <=> dCMP. dCMP + H2O <=> Deoxycytidine + Orthophosphate (R01664, EC 3.1.3.5, 3.1.3.89). Catalysed by 5'/3'-nucleotidase: surE; 5'-nucleotidase: FIU89_20240; 5'-nucleotidase / UDP-sugar diphosphatase: yfkN2, yfkN3.
- Butanoic acid <=> Butanoyl-CoA. Butanoyl-CoA + Acetate <=> Butanoic acid + Acetyl-CoA (R01179, EC 2.8.3.8). Catalysed by acetate CoA/acetoacetate CoA-transferase alpha subunit: scoA.
- Pyridoxal <=> Pyridoxamine. Pyridoxamine + H2O + Oxygen <=> Pyridoxal + Ammonia + Hydrogen peroxide (R01710, EC 1.4.3.5). Catalysed by pyridoxamine 5'-phosphate oxidase: pdxH.
- Pyridoxal <=> Pyridoxine. Pyridoxine + Oxygen <=> Pyridoxal + Hydrogen peroxide (R01711, EC 1.4.3.5). Catalysed by pyridoxamine 5'-phosphate oxidase: pdxH.
- (R)-S-Lactoylglutathione <=> (R)-Lactate. (R)-S-Lactoylglutathione + H2O <=> Glutathione + (R)-Lactate (R01736, EC 3.1.2.6). Catalysed by hydroxyacylglutathione hydrolase: gloB1 (FIU89_02895).
- O-Acetyl-L-homoserine <=> L-Homoserine. Acetyl-CoA + L-Homoserine <=> CoA + O-Acetyl-L-homoserine (R01776, EC 2.3.1.31). Catalysed by homoserine O-succinyltransferase/O-acetyltransferase: metA.
- O-Acetyl-L-homoserine <=> L-Homocysteine. O-Acetyl-L-homoserine + Thiosulfate + Thioredoxin + H+ <=> L-Homocysteine + Sulfite + Thioredoxin disulfide + Acetate (R02026). Catalysed by cystathionine gamma-synthase: metB; O-acetylhomoserine (thiol)-lyase: mdeA.
- Imidazole-4-acetaldehyde <=> Imidazole-4-acetate. Imidazole-4-acetaldehyde + NAD+ + H2O <=> Imidazole-4-acetate + NADH + H+ (R04065, EC 1.2.1.3). Catalysed by aldehyde dehydrogenase (NAD+): aldA1, aldA2, aldA3, gbsA, ald1.
- Nicotinamide-beta-riboside <=> Nicotinamide. Nicotinamide-beta-riboside + Orthophosphate <=> Nicotinamide + alpha-D-Ribose 1-phosphate (R02294, EC 2.4.2.1). Catalysed by purine-nucleoside phosphorylase: deoD.
- Nicotinamide-beta-riboside <=> Nicotinamide D-ribonucleotide. Nicotinamide D-ribonucleotide + H2O <=> Nicotinamide-beta-riboside + Orthophosphate (R02323, EC 3.1.3.5). Catalysed by 5'/3'-nucleotidase: surE; 5'-nucleotidase / UDP-sugar diphosphatase: yfkN2, yfkN3.
- Nicotinamide D-ribonucleotide <=> NAD+. NAD+ + H2O <=> AMP + Nicotinamide D-ribonucleotide (R00103, EC 3.6.1.22, 3.6.1.9). Catalysed by NAD+ diphosphatase: nudC; nucleoside triphosphate diphosphatase: mazG.
- Nicotinamide D-ribonucleotide <=> NAD+. ATP + Nicotinamide D-ribonucleotide <=> Diphosphate + NAD+ (R00137, EC 2.7.7.18). Catalysed by nicotinate-nucleotide adenylyltransferase: nadD.
- Nicotinamide D-ribonucleotide <=> Nicotinate D-ribonucleotide. Nicotinamide D-ribonucleotide + H2O <=> Nicotinate D-ribonucleotide + Ammonia (R02322, EC 3.5.1.42). Catalysed by nicotinamide-nucleotide amidase: pncC2 (FIU89_10290).
- Deoxycytidine <=> Deoxyuridine. Deoxycytidine + H2O <=> Deoxyuridine + Ammonia (R02485, EC 3.5.4.5). Catalysed by cytidine deaminase: cdd.
- Deoxyuridine <=> dUMP. ATP + Deoxyuridine <=> ADP + dUMP (R02099, EC 2.7.1.21). Catalysed by thymidine kinase: tdk.
- Deoxyuridine <=> dUMP. dUMP + H2O <=> Deoxyuridine + Orthophosphate (R02102, EC 3.1.3.5, 3.1.3.89). Catalysed by 5'/3'-nucleotidase: surE; 5'-nucleotidase: FIU89_20240; 5'-nucleotidase / UDP-sugar diphosphatase: yfkN2, yfkN3.
- Deoxyuridine <=> Uracil. Deoxyuridine + Orthophosphate <=> Uracil + 2-Deoxy-D-ribose 1-phosphate (R02484, EC 2.4.2.4, 2.4.2.1). Catalysed by thymidine phosphorylase: deoA; purine-nucleoside phosphorylase: deoD.
- (R)-Lactaldehyde <=> Methylglyoxal. (R)-Lactaldehyde + NAD+ <=> Methylglyoxal + NADH + H+ (R02527, EC 1.1.1.79). Catalysed by glyoxylate/hydroxypyruvate reductase: ghrA1, ghrA2.
- (R)-S-Lactoylglutathione <=> Methylglyoxal. (R)-S-Lactoylglutathione <=> Glutathione + Methylglyoxal (R02530, EC 4.4.1.5). Catalysed by lactoylglutathione lyase: gloA (FIU89_12965).
- beta-D-Fructose 6-phosphate <=> alpha-D-Glucose 6-phosphate. alpha-D-Glucose 6-phosphate <=> beta-D-Fructose 6-phosphate (R02740, EC 5.3.1.9). Catalysed by glucose-6-phosphate isomerase: pgi.
- 2-Deoxy-D-ribose 1-phosphate <=> 2-Deoxy-D-ribose 5-phosphate (R02749, EC 5.4.2.7). Catalysed by phosphopentomutase: deoB.
- 2-Deoxy-D-ribose 5-phosphate <=> D-Glyceraldehyde 3-phosphate. 2-Deoxy-D-ribose 5-phosphate <=> D-Glyceraldehyde 3-phosphate + Acetaldehyde (R01066, EC 4.1.2.4). Catalysed by deoxyribose-phosphate aldolase: deoC (FIU89_14515).
- 2-Deoxy-D-ribose 5-phosphate <=> Deoxyribose. 2-Deoxy-D-ribose 5-phosphate + ADP <=> Deoxyribose + ATP (R02750, EC 2.7.1.15). Catalysed by ribokinase: rbsK.
- 3-Oxoacyl-[acyl-carrier protein] <=> (3R)-3-Hydroxyacyl-[acyl-carrier protein]. (3R)-3-Hydroxyacyl-[acyl-carrier protein] + NADP+ <=> 3-Oxoacyl-[acyl-carrier protein] + NADPH + H+ (R02767, EC 1.1.1.100). Catalysed by 3-oxoacyl-[acyl-carrier protein] reductase: tsaC1, fabG4, fabG5, fabG7, fabG8, fabG9.
- (3R)-3-Hydroxyacyl-[acyl-carrier protein] <=> trans-2,3-Dehydroacyl-[acyl-carrier protein]. (3R)-3-Hydroxyacyl-[acyl-carrier protein] <=> trans-2,3-Dehydroacyl-[acyl-carrier protein] + H2O (R10208, EC 4.2.1.59). Catalysed by 3-hydroxyacyl-[acyl-carrier protein] dehydratase / trans-2-decenoyl-[acyl-carrier protein] isomerase: fabA; 3-hydroxyacyl-[acyl-carrier-protein] dehydratase: fabZ.
- UDP-N-acetylmuramoyl-L-alanine <=> UDP-N-acetylmuramoyl-L-alanyl-D-glutamate. ATP + UDP-N-acetylmuramoyl-L-alanine + D-Glutamate <=> ADP + Orthophosphate + UDP-N-acetylmuramoyl-L-alanyl-D-glutamate (R02783, EC 6.3.2.9). Catalysed by UDP-N-acetylmuramoylalanine--D-glutamate ligase: murD (FIU89_12575).
- UDP-N-acetylmuramoyl-L-alanyl-gamma-D-glutamyl-L-lysine <=> UDPMurNAc(oyl-L-Ala-D-gamma-Glu-L-Lys-D-Ala-D-Ala). ATP + UDP-N-acetylmuramoyl-L-alanyl-gamma-D-glutamyl-L-lysine + D-Alanyl-D-alanine <=> ADP + Orthophosphate + UDPMurNAc(oyl-L-Ala-D-gamma-Glu-L-Lys-D-Ala-D-Ala) (R04573, EC 6.3.2.10). Catalysed by UDP-N-acetylmuramoyl-tripeptide--D-alanyl-D-alanine ligase: murF.
- UDPMurNAc(oyl-L-Ala-D-gamma-Glu-L-Lys-D-Ala-D-Ala) <=> MurAc(oyl-L-Ala-D-gamma-Glu-L-Lys-D-Ala-D-Ala)-diphospho-undecaprenol. UDPMurNAc(oyl-L-Ala-D-gamma-Glu-L-Lys-D-Ala-D-Ala) + di-trans,poly-cis-Undecaprenyl phosphate <=> UMP + MurAc(oyl-L-Ala-D-gamma-Glu-L-Lys-D-Ala-D-Ala)-diphospho-undecaprenol (R05629, EC 2.7.8.13). Catalysed by phospho-N-acetylmuramoyl-pentapeptide-transferase: mraY.
- MurAc(oyl-L-Ala-D-gamma-Glu-L-Lys-D-Ala-D-Ala)-diphospho-undecaprenol <=> Undecaprenyl-diphospho-N-acetylmuramoyl-(N-acetylglucosamine)-L-alanyl-gamma-D-glutamyl-L-lysyl-D-alanyl-D-alanine. MurAc(oyl-L-Ala-D-gamma-Glu-L-Lys-D-Ala-D-Ala)-diphospho-undecaprenol + UDP-N-acetyl-alpha-D-glucosamine <=> Undecaprenyl-diphospho-N-acetylmuramoyl-(N-acetylglucosamine)-L-alanyl-gamma-D-glutamyl-L-lysyl-D-alanyl-D-alanine + UDP (R05662, EC 2.4.1.227). Catalysed by UDP-N-acetylglucosamine--N-acetylmuramyl-(pentapeptide) pyrophosphoryl-undecaprenol N-acetylglucosamine transferase: murG.
- XTP <=> Xanthosine 5'-phosphate. XTP + H2O <=> Xanthosine 5'-phosphate + Diphosphate (R02720, EC 3.6.1.66). Catalysed by XTP/dITP diphosphohydrolase: FIU89_20415.
- Pantetheine <=> Pantetheine 4'-phosphate. ATP + Pantetheine <=> ADP + Pantetheine 4'-phosphate (R02971, EC 2.7.1.33). Catalysed by type III pantothenate kinase: coaX.
- UDP-N-acetylmuramoyl-L-alanine <=> UDP-N-acetylmuramate. ATP + UDP-N-acetylmuramate + L-Alanine <=> ADP + Orthophosphate + UDP-N-acetylmuramoyl-L-alanine (R03193, EC 6.3.2.8). Catalysed by UDP-N-acetylmuramate--alanine ligase: murC (FIU89_12545).
- O-Acetyl-L-homoserine <=> L-Cystathionine. O-Acetyl-L-homoserine + L-Cysteine <=> L-Cystathionine + Acetate (R03217, EC 2.5.1.48). Catalysed by cystathionine gamma-synthase: metB.
- 4-Trimethylammoniobutanal <=> 4-Trimethylammoniobutanoate. 4-Trimethylammoniobutanal + NAD+ + H2O <=> 4-Trimethylammoniobutanoate + NADH + H+ (R03283, EC 1.2.1.3). Catalysed by aldehyde dehydrogenase (NAD+): aldA1, aldA2, aldA3, gbsA, ald1.
- 2-Carboxy-2,5-dihydro-5-oxofuran-2-acetate <=> 2-Oxo-2,3-dihydrofuran-5-acetate. 2-Carboxy-2,5-dihydro-5-oxofuran-2-acetate <=> 2-Oxo-2,3-dihydrofuran-5-acetate + CO2 (R03470, EC 4.1.1.44). Catalysed by 4-carboxymuconolactone decarboxylase: FIU89_04745, FIU89_07435, FIU89_16940.
- 2',3'-Cyclic AMP <=> 3'-AMP. 2',3'-Cyclic AMP + H2O <=> 3'-AMP (R03537, EC 3.1.4.16). Catalysed by 2',3'-cyclic-nucleotide 2'-phosphodiesterase / 3'-nucleotidase: cpdB (FIU89_02135); 2',3'-cyclic-nucleotide 2'-phosphodiesterase: FIU89_06675.
- 3'-AMP <=> Adenosine. 3'-AMP + H2O <=> Adenosine + Orthophosphate (R01562, EC 3.1.3.6). Catalysed by 2',3'-cyclic-nucleotide 2'-phosphodiesterase / 3'-nucleotidase: cpdB; 5'/3'-nucleotidase: surE.
- 2',3'-Cyclic UMP <=> 3'-UMP. 2',3'-Cyclic UMP + H2O <=> 3'-UMP (R03538, EC 3.1.4.16). Catalysed by 2',3'-cyclic-nucleotide 2'-phosphodiesterase / 3'-nucleotidase: cpdB; 2',3'-cyclic-nucleotide 2'-phosphodiesterase: FIU89_06675.
- 3'-UMP <=> Uridine. 3'-UMP + H2O <=> Uridine + Orthophosphate (R01877, EC 3.1.3.6). Catalysed by 2',3'-cyclic-nucleotide 2'-phosphodiesterase / 3'-nucleotidase: cpdB; 5'/3'-nucleotidase: surE.
- Carbamate <=> Carbamoyl phosphate. ATP + Carbamate <=> ADP + Carbamoyl phosphate (R01395, EC 6.3.5.5). Catalysed by carbamoyl-phosphate synthase large subunit: carB; carbamoyl-phosphate synthase small subunit: carA.
- L-Selenocysteine <=> L-Alanine + Hydrogen selenide. L-Selenocysteine + Reduced acceptor <=> Hydrogen selenide + L-Alanine + Acceptor (R03599, EC 4.4.1.16). Catalysed by cysteine desulfurase / selenocysteine lyase: sufS2 (FIU89_10375), csd2 (FIU89_19900).
- Phylloquinone <=> Phylloquinol. Phylloquinone + NADH + H+ <=> Phylloquinol + NAD+ (R03816, EC 1.6.5.2). Catalysed by NAD(P)H dehydrogenase (quinone): kefF.
- Glutaminyl-tRNA <=> L-Glutamyl-tRNA(Gln). Glutaminyl-tRNA + L-Glutamate + Orthophosphate + ADP <=> L-Glutamyl-tRNA(Gln) + L-Glutamine + ATP + H2O (R03905, EC 6.3.5.7). Catalysed by aspartyl-tRNA(Asn)/glutamyl-tRNA(Gln) amidotransferase subunit A: gatA1 (FIU89_01620), gatA2 (FIU89_13255); aspartyl-tRNA(Asn)/glutamyl-tRNA(Gln) amidotransferase subunit B: gatB (FIU89_06170); aspartyl-tRNA(Asn)/glutamyl-tRNA(Gln) amidotransferase subunit C: gatC (FIU89_13250).
- 2',3'-Cyclic CMP <=> 3'-CMP. 2',3'-Cyclic CMP + H2O <=> 3'-CMP (R03929, EC 3.1.4.16). Catalysed by 2',3'-cyclic-nucleotide 2'-phosphodiesterase / 3'-nucleotidase: cpdB; 2',3'-cyclic-nucleotide 2'-phosphodiesterase: FIU89_06675.
- 3'-CMP <=> Cytidine. 3'-CMP + H2O <=> Cytidine + Orthophosphate (R02370, EC 3.1.3.6). Catalysed by 2',3'-cyclic-nucleotide 2'-phosphodiesterase / 3'-nucleotidase: cpdB; 5'/3'-nucleotidase: surE.
- 2-Hydroxyglutarate <=> 2-Hydroxyglutaryl-CoA. Acetyl-CoA + 2-Hydroxyglutarate <=> Acetate + 2-Hydroxyglutaryl-CoA (R04000, EC 2.8.3.12). Catalysed by glutaconate CoA-transferase, subunit A: gctA (FIU89_08910); glutaconate CoA-transferase, subunit B: catJ (FIU89_08915).
- 3-Hydroxyisovaleryl-CoA <=> 3-Methylcrotonyl-CoA. 3-Hydroxyisovaleryl-CoA <=> 3-Methylcrotonyl-CoA + H2O (R04137, EC 4.2.1.17). Catalysed by 3-hydroxyacyl-CoA dehydrogenase / enoyl-CoA hydratase / 3-hydroxybutyryl-CoA epimerase: fadJ1, fadJ2.
- (2S,3S)-3-Hydroxy-2-methylbutanoyl-CoA <=> 2-Methylacetoacetyl-CoA. (2S,3S)-3-Hydroxy-2-methylbutanoyl-CoA + NAD+ <=> 2-Methylacetoacetyl-CoA + NADH + H+ (R04203, EC 1.1.1.35). Catalysed by 3-hydroxyacyl-CoA dehydrogenase / enoyl-CoA hydratase / 3-hydroxybutyryl-CoA epimerase: fadJ1, fadJ2.
- (2S,3S)-3-Hydroxy-2-methylbutanoyl-CoA <=> 2-Methylbut-2-enoyl-CoA. (2S,3S)-3-Hydroxy-2-methylbutanoyl-CoA <=> 2-Methylbut-2-enoyl-CoA + H2O (R04204, EC 4.2.1.17). Catalysed by 3-hydroxyacyl-CoA dehydrogenase / enoyl-CoA hydratase / 3-hydroxybutyryl-CoA epimerase: fadJ1, fadJ2.
- 2-Methylbut-2-enoyl-CoA <=> (S)-2-Methylbutanoyl-CoA. (S)-2-Methylbutanoyl-CoA + Acceptor <=> 2-Methylbut-2-enoyl-CoA + Reduced acceptor (R03172, EC 1.3.8.7). Catalysed by acyl-CoA dehydrogenase: FIU89_06930.
- Phenylpropanoate <=> cis-3-(Carboxy-ethyl)-3,5-cyclo-hexadiene-1,2-diol. Phenylpropanoate + Oxygen + NADH + H+ <=> cis-3-(Carboxy-ethyl)-3,5-cyclo-hexadiene-1,2-diol + NAD+ (R06782, EC 1.14.12.19). Catalysed by 3-phenylpropionate/trans-cinnamate dioxygenase ferredoxin reductase component: fdr.
- 5-Hydroxyindoleacetaldehyde <=> 5-Hydroxyindoleacetate. 5-Hydroxyindoleacetaldehyde + NAD+ + H2O <=> 5-Hydroxyindoleacetate + H+ + NADH (R04903, EC 1.2.1.3). Catalysed by aldehyde dehydrogenase (NAD+): aldA1, aldA2, aldA3, gbsA, ald1.
- L-Selenocysteine <=> L-Selenocystathionine. O-Phosphorylhomoserine + L-Selenocysteine <=> L-Selenocystathionine + Orthophosphate (R04944, EC 2.5.1.48). Catalysed by cystathionine gamma-synthase: metB.
- L-Selenocystathionine <=> Selenohomocysteine. L-Selenocystathionine + H2O <=> Selenohomocysteine + Ammonia + Pyruvate (R04941, EC 4.4.1.13). Catalysed by cysteine-S-conjugate beta-lyase: patB.
- Selenohomocysteine <=> L-Selenomethionine. Selenohomocysteine + 5-Methyltetrahydropteroyltri-L-glutamate <=> L-Selenomethionine + Tetrahydropteroyltri-L-glutamate (R09365, EC 2.1.1.13, 2.1.1.14). Catalysed by 5-methyltetrahydrofolate--homocysteine methyltransferase: yitJ, acsE; 5-methyltetrahydropteroyltriglutamate--homocysteine methyltransferase: xecA1.
- L-Selenomethionine <=> Selenomethionyl-tRNA(Met). ATP + L-Selenomethionine + tRNA(Met) <=> AMP + Diphosphate + Selenomethionyl-tRNA(Met) (R04773, EC 6.1.1.10). Catalysed by methionyl-tRNA synthetase: metG2 (FIU89_05945), metG3 (FIU89_15325).
- L-Selenocysteine <=> L-Selenocystathionine. O-Succinyl-L-homoserine + L-Selenocysteine <=> L-Selenocystathionine + Succinate (R04946, EC 2.5.1.48). Catalysed by cystathionine gamma-synthase: metB.
- 2',3'-Cyclic GMP <=> Guanosine 3'-phosphate. 2',3'-Cyclic GMP + H2O <=> Guanosine 3'-phosphate (R05135, EC 3.1.4.16). Catalysed by 2',3'-cyclic-nucleotide 2'-phosphodiesterase / 3'-nucleotidase: cpdB; 2',3'-cyclic-nucleotide 2'-phosphodiesterase: FIU89_06675.
- Guanosine 3'-phosphate <=> Guanosine. Guanosine 3'-phosphate + H2O <=> Guanosine + Orthophosphate (R02148, EC 3.1.3.6). Catalysed by 2',3'-cyclic-nucleotide 2'-phosphodiesterase / 3'-nucleotidase: cpdB; 5'/3'-nucleotidase: surE.
- Ethanol <=> Acetaldehyde. Ethanol + 2 Ferricytochrome c <=> 2 Ferrocytochrome c + Acetaldehyde + 2 H+ (R05198, EC 1.1.2.8). Catalysed by alcohol dehydrogenase (cytochrome c): qedA (FIU89_03675).
- trans-3-Chloroacrylic acid <=> trans-3-Chloroallyl aldehyde. trans-3-Chloroallyl aldehyde + H2O <=> trans-3-Chloroacrylic acid + 2 H+ (R05237, EC 1.2.1.3). Catalysed by aldehyde dehydrogenase (NAD+): aldA1, aldA2, aldA3, gbsA, ald1.
- trans-3-Chloroallyl aldehyde <=> trans-3-Chloro-2-propene-1-ol. trans-3-Chloro-2-propene-1-ol + NAD+ <=> trans-3-Chloroallyl aldehyde + NADH + H+ (R05233, EC 1.1.1.1). Catalysed by S-(hydroxymethyl)glutathione dehydrogenase / alcohol dehydrogenase: frmA, flhA.
- cis-3-Chloroacrylic acid <=> cis-3-Chloroallyl aldehyde. cis-3-Chloroallyl aldehyde + H2O <=> cis-3-Chloroacrylic acid + 2 H+ (R05238, EC 1.2.1.3). Catalysed by aldehyde dehydrogenase (NAD+): aldA1, aldA2, aldA3, gbsA, ald1.
- cis-3-Chloroallyl aldehyde <=> cis-3-Chloro-2-propene-1-ol. cis-3-Chloro-2-propene-1-ol + NAD+ <=> cis-3-Chloroallyl aldehyde + NADH + H+ (R05234, EC 1.1.1.1). Catalysed by S-(hydroxymethyl)glutathione dehydrogenase / alcohol dehydrogenase: frmA, flhA.
- Chloroacetic acid <=> Chloroacetaldehyde. Chloroacetaldehyde + NAD+ + H2O <=> Chloroacetic acid + NADH + H+ (R05286, EC 1.2.1.3). Catalysed by aldehyde dehydrogenase (NAD+): aldA1, aldA2, aldA3, gbsA, ald1.
- Chloroacetaldehyde <=> 2-Chloroethanol. 2-Chloroethanol + 2 Ferricytochrome c <=> Chloroacetaldehyde + 2 Ferrocytochrome c + 2 H+ (R05285, EC 1.1.2.8). Catalysed by alcohol dehydrogenase (cytochrome c): qedA.
- Chloroacetic acid <=> Glycolate. Chloroacetic acid + H2O <=> Glycolate + Hydrochloric acid (R05287, EC 3.8.1.2, 3.8.1.3). Catalysed by 2-haloacid dehalogenase: dehH1 (FIU89_05275), hdl_IVa (FIU89_13415); haloacetate dehalogenase: dehH2 (FIU89_08425).
- 4-Chlorocatechol <=> 5-Chloro-2-hydroxymuconic semialdehyde. 4-Chlorocatechol + Oxygen <=> 5-Chloro-2-hydroxymuconic semialdehyde (R05406, EC 1.13.11.2). Catalysed by catechol 2,3-dioxygenase: catE.
- Biuret <=> Urea-1-carboxylate. Biuret + H2O <=> Urea-1-carboxylate + Ammonia (R05563, EC 3.5.1.84). Catalysed by biuret amidohydrolase: rutB2 (FIU89_05155).
- Cobalt-precorrin 3 <=> Cobalt-precorrin 4. Cobalt-precorrin 3 + S-Adenosyl-L-methionine <=> Cobalt-precorrin 4 + S-Adenosyl-L-homocysteine (R05809, EC 2.1.1.131). Catalysed by precorrin-3B C17-methyltransferase / cobalt-factor III methyltransferase: cobJ.
- L-Allothreonine <=> Glycine. L-Allothreonine <=> Glycine + Acetaldehyde (R06171, EC 4.1.2.48). Catalysed by threonine aldolase: ltaE, ltaA.
- (R,R)-Tartaric acid <=> 2-Hydroxy-3-oxosuccinate. (R,R)-Tartaric acid + NAD+ <=> 2-Hydroxy-3-oxosuccinate + NADH + H+ (R06180, EC 1.1.1.93). Catalysed by tartrate dehydrogenase/decarboxylase / D-malate dehydrogenase: ttuC'1.
- FADH2 <=> FAD. FADH2 + NAD+ <=> FAD + NADH + H+ (R09748, EC 1.5.1.36). Catalysed by flavin-dependent trigonelline monooxygenase, reductase component: hsaB.
- (S)-2-Aminobutanoate <=> 2-Oxobutanoate. (S)-2-Aminobutanoate + 2-Oxoglutarate <=> 2-Oxobutanoate + L-Glutamate (R10991, EC 2.6.1.42). Catalysed by branched-chain amino acid aminotransferase: ilvE2, ilvE3, ilvE4.
- (S)-2-Aminobutanoate <=> gamma-L-Glutamyl-L-2-aminobutyrate. ATP + L-Glutamate + (S)-2-Aminobutanoate <=> ADP + Orthophosphate + gamma-L-Glutamyl-L-2-aminobutyrate (R10993, EC 6.3.2.2). Catalysed by glutamate---cysteine ligase: gshA.
- gamma-L-Glutamyl-L-2-aminobutyrate <=> Ophthalmate. ATP + gamma-L-Glutamyl-L-2-aminobutyrate + Glycine <=> ADP + Orthophosphate + Ophthalmate (R10994, EC 6.3.2.3). Catalysed by glutathione synthase: gshB.
- H. pylori KDO2-lipid IVA <=> Stearoyl-KDO2-lipid IVA. Octadecanoyl-[acyl-carrier protein] + H. pylori KDO2-lipid IVA <=> Stearoyl-KDO2-lipid IVA + Acyl-carrier protein (R12193, EC 2.3.1.-). Catalysed by Kdo2-lipid IVA lauroyltransferase/acyltransferase: htrB.
- Acyl-[acyl-carrier protein] <=> Acyl phosphate. Acyl-[acyl-carrier protein] + Orthophosphate <=> Acyl phosphate + Acyl-carrier protein (R12240, EC 2.3.1.274). Catalysed by phosphate acyltransferase: plsX (FIU89_10550).
- D-Cysteate <=> Pyruvate. D-Cysteate + H2O <=> Pyruvate + HSO3- + Ammonia (R13759). Catalysed by L-cysteate sulfo-lyase: cuyA.
- Acyl-[acyl-carrier protein] + Malonyl-[acyl-carrier protein] <=> 3-Oxoacyl-[acyl-carrier protein] + CO2 + Acyl-carrier protein (R02768, EC 2.3.1.179, 2.3.1.41). Catalysed by 3-oxoacyl-[acyl-carrier-protein] synthase I: fabB; 3-oxoacyl-[acyl-carrier-protein] synthase II: fabF1.

[Other genes on the map]
- ccoP (FIU89_18160): cytochrome c oxidase cbb3-type subunit III [K00406]
- petA (FIU89_00985): ubiquinol-cytochrome c reductase iron-sulfur subunit [K00411; EC 7.1.1.8]
- petB (FIU89_00990): ubiquinol-cytochrome c reductase cytochrome b subunit [K00412]
- fbcH (FIU89_02880): ubiquinol-cytochrome c reductase cytochrome b subunit [K00412]
- petC (FIU89_00995): ubiquinol-cytochrome c reductase cytochrome c1 subunit [K00413]
- atpB (FIU89_01285): F-type H+-transporting ATPase subunit a [K02108]
- atpG1 (FIU89_01295): F-type H+-transporting ATPase subunit b [K02109]
- atpF (FIU89_01300): F-type H+-transporting ATPase subunit b [K02109]
- atpE (FIU89_01290): F-type H+-transporting ATPase subunit c [K02110]
- atpA (FIU89_02915): F-type H+/Na+-transporting ATPase subunit alpha [K02111; EC 7.1.2.2, 7.2.2.1]
- atpD (FIU89_02925): F-type H+/Na+-transporting ATPase subunit beta [K02112; EC 7.1.2.2, 7.2.2.1]
- atpH (FIU89_02910): F-type H+-transporting ATPase subunit delta [K02113]
- atpC (FIU89_02930): F-type H+-transporting ATPase subunit epsilon [K02114]
- atpG2 (FIU89_02920): F-type H+-transporting ATPase subunit gamma [K02115]
- ctaG (FIU89_04420): cytochrome c oxidase assembly protein subunit 11 [K02258]
- ctaDII (FIU89_13060): cytochrome c oxidase subunit I [K02274; EC 7.1.1.9]
- ctaC1 (FIU89_04405): cytochrome c oxidase subunit II [K02275; EC 7.1.1.9]
- ctaC2 (FIU89_13620): cytochrome c oxidase subunit II [K02275; EC 7.1.1.9]
- ctaE (FIU89_04425): cytochrome c oxidase subunit III [K02276; EC 7.1.1.9]
- ftsI (FIU89_12605): cell division protein FtsI (penicillin-binding protein 3) [K03587; EC 3.4.16.4]
- pbpG2 (FIU89_20180): peptidoglycan glycosyltransferase [K03814; EC 2.4.99.28]
- mrcA (FIU89_08465): penicillin-binding protein 1A [K05366; EC 2.4.99.28, 3.4.16.4]
- pbpF1 (FIU89_15925): penicillin-binding protein 1A [K05366; EC 2.4.99.28, 3.4.16.4]
- pbpF2 (FIU89_19605): penicillin-binding protein 1C [K05367; EC 2.4.99.28]
- spoVD (FIU89_02720): penicillin-binding protein 2 [K05515; EC 3.4.16.4]
- dacF1 (FIU89_13510): D-alanyl-D-alanine carboxypeptidase DacF precursor [K07258; EC 3.4.16.4]
- dacF2 (FIU89_18120): D-alanyl-D-alanine carboxypeptidase DacF precursor [K07258; EC 3.4.16.4]
- dacC (FIU89_15610): D-alanyl-D-alanine carboxypeptidase DacC precursor [K07259; EC 3.4.16.4, 3.4.21.-]
- FIU89_14170: Cytochrome c2 [K08738]
- cycA (FIU89_15840): Cytochrome c2 precursor [K08738]
- ctaD (FIU89_13615): cytochrome c oxidase subunit I+III [K15408; EC 7.1.1.9]

The pathway described above: Metabolic pathways - Roseovarius sp. THAF27
KEGG pathway roh01100

[Modules complete in this genome]
- Valine/isoleucine biosynthesis, pyruvate => valine / 2-oxobutanoate => isoleucine (M00019)
- Serine biosynthesis, glycerate-3P => serine (M00020)
- Cysteine biosynthesis, serine => cysteine (M00021)
- Shikimate pathway, phosphoenolpyruvate + erythrose-4P => chorismate (M00022)
- Tryptophan biosynthesis, chorismate => tryptophan (M00023)
- Ornithine biosynthesis, glutamate => ornithine (M00028)
- Pyrimidine degradation, uracil => beta-alanine, thymine => 3-aminoisobutanoate (M00046)
- De novo purine biosynthesis, PRPP + glutamine => IMP (M00048)
- Adenine ribonucleotide biosynthesis, IMP => ADP,ATP (M00049)
- Guanine ribonucleotide biosynthesis, IMP => GDP,GTP (M00050)
- Pyrimidine ribonucleotide biosynthesis, UMP => UDP/UTP,CDP/CTP (M00052)
- Cytochrome c oxidase, cbb3-type (M00156)
- Polyamine biosynthesis, arginine => ornithine => putrescine (M00134)
- Ectoine biosynthesis, aspartate => ectoine (M00033)
- Deoxyribonucleotide biosynthesis, ADP/GDP/CDP/UDP => dATP/dGTP/dCTP/dUTP (M00053)
- beta-Oxidation, acyl-CoA synthesis (M00086)
- Histidine degradation, histidine => N-formiminoglutamate => glutamate (M00045)
- NADH:quinone oxidoreductase, prokaryotes (M00144)
- Succinate dehydrogenase, prokaryotes (M00149)
- Citrate cycle, first carbon oxidation, oxaloacetate => 2-oxoglutarate (M00010)
- Citrate cycle, second carbon oxidation, 2-oxoglutarate => oxaloacetate (M00011)
- Glycolysis, core module involving three-carbon compounds (M00002)
- Gluconeogenesis, oxaloacetate => fructose-6P (M00003)
- Pentose phosphate pathway (Pentose phosphate cycle) (M00004)
- PRPP biosynthesis, ribose-5P => PRPP (M00005)
- Pentose phosphate pathway, oxidative phase, glucose-6P => ribulose-5P (M00006)
- Glutathione biosynthesis, glutamate => glutathione (M00118)
- Pentose phosphate pathway, non-oxidative phase, fructose-6P => ribose-5P (M00007)
- Citrate cycle (TCA cycle, Krebs cycle) (M00009)
- Proline biosynthesis, glutamate => proline (M00015)
- Lysine biosynthesis, succinyl-DAP pathway, aspartate => lysine (M00016)
- Methionine biosynthesis, aspartate => homoserine => methionine (M00017)
- Coenzyme A biosynthesis, pantothenate => CoA (M00120)
- Ethylmalonyl pathway (M00373)
- Cobalamin biosynthesis, cobyrinate a,c-diamide => cobalamin (M00122)
- C5 isoprenoid biosynthesis, non-mevalonate pathway (M00096)
- Lycopene biosynthesis, geranylgeranyl-PP => lycopene (M00097)
- Cytochrome bc1 complex respiratory unit (M00151)
- Cytochrome c oxidase, prokaryotes (M00155)
- UDP-Glc biosynthesis, Glc => UDP-Glc (M00549)
- Glycine cleavage system (M00621)
- Sulfur oxidation, SOX system, thiosulfate => sulfate (M00595)
- Isoleucine biosynthesis, threonine => 2-oxobutanoate => isoleucine (M00570)
- F-type ATPase, prokaryotes and chloroplasts (M00157)
- Phosphate acetyltransferase-acetate kinase pathway, acetyl-CoA => acetate (M00579)
- Leucine biosynthesis, 2-oxoisovalerate => 2-oxoisocaproate (M00432)
- Fatty acid biosynthesis, initiation (M00082)
- Fatty acid biosynthesis, elongation (M00083)
- CAM (Crassulacean acid metabolism), dark (M00168)
- Pyruvate oxidation, pyruvate => acetyl-CoA (M00307)
- beta-Oxidation (M00087)
- Phosphatidylcholine (PC) biosynthesis, PE => PC (M00091)
- Phosphatidylethanolamine (PE) biosynthesis, PA => PS => PE (M00093)
- CAM (Crassulacean acid metabolism), light (M00169)
- Arginine biosynthesis, ornithine => arginine (M00844)
- dTDP-L-Rha biosynthesis, Glc-1P => dTDP-L-Rha (M00793)
- Lipoic acid biosynthesis, plants and bacteria, octanoyl-ACP => dihydrolipoyl-E2/H (M00881)
- Molybdenum cofactor biosynthesis, GTP => molybdenum cofactor (M00880)
- Pyrimidine deoxyribonucleotide biosynthesis, UDP => dTTP (M00938)
- Proline degradation, proline => glutamate (M00970)
- Guanine ribonucleotide degradation, GMP => Urate (M00959)
- UDP-GlcNAc biosynthesis, prokaryotes, Fru-6P => UDP-GlcNAc (M00909)
- Adenine ribonucleotide degradation, AMP => Urate (M00958)
- UDP-MurNAc biosynthesis, Fru-6P => UDP-MurNAc (M00995)
- GDP-L-Fuc biosynthesis, GDP-Man => GDP-L-Fuc (M01016)
- PreQ1 biosynthesis, GTP => 7-Aminomethyl-7-deazaguanine (M00988)
- Spirilloxanthin biosynthesis, bacteria, lycopene => spirilloxanthin (M01039)
- UDP-GlcA/GalA biosynthesis, UDP-Glc => UDP-GlcA => UDP-GalA (M00999)
- GDP-L-Col biosynthesis, GDP-Man => GDP-L-Col (M01017)
- UDP-Galf biosynthesis, UDP-Glc => UDP-Galf (M01004)
- GDP-Man biosynthesis, Fru-6P => GDP-Man (M01000)

[Related pathways]
- Glycolysis / Gluconeogenesis; Citrate cycle (TCA cycle); Pentose phosphate pathway; Pentose and glucuronate interconversions; Fructose and mannose metabolism; Galactose metabolism; Ascorbate and aldarate metabolism; Fatty acid biosynthesis; Fatty acid degradation; Secondary bile acid biosynthesis; Ubiquinone and other terpenoid-quinone biosynthesis; Oxidative phosphorylation; Arginine biosynthesis; Purine metabolism; Pyrimidine metabolism; Alanine, aspartate and glutamate metabolism; Glycine, serine and threonine metabolism; Monobactam biosynthesis; Cysteine and methionine metabolism; Valine, leucine and isoleucine degradation; Valine, leucine and isoleucine biosynthesis; Lysine biosynthesis; Lysine degradation; Arginine and proline metabolism; Carbapenem biosynthesis; Histidine metabolism; Tyrosine metabolism; Phenylalanine metabolism; Chlorocyclohexane and chlorobenzene degradation; Benzoate degradation; Tryptophan metabolism; Phenylalanine, tyrosine and tryptophan biosynthesis; Novobiocin biosynthesis; beta-Alanine metabolism; Taurine and hypotaurine metabolism; Phosphonate and phosphinate metabolism; Selenocompound metabolism; Cyanoamino acid metabolism; D-Amino acid metabolism; Glutathione metabolism; Starch and sucrose metabolism; Amino sugar and nucleotide sugar metabolism; Streptomycin biosynthesis; Polyketide sugar unit biosynthesis; Acarbose and validamycin biosynthesis; Lipopolysaccharide biosynthesis; O-Antigen nucleotide sugar biosynthesis; Exopolysaccharide biosynthesis; Peptidoglycan biosynthesis; Teichoic acid biosynthesis; Glycerolipid metabolism; Inositol phosphate metabolism; Glycerophospholipid metabolism; Pyruvate metabolism; Xylene degradation; Chloroalkane and chloroalkene degradation; Naphthalene degradation; Aminobenzoate degradation; Glyoxylate and dicarboxylate metabolism; Propanoate metabolism; Styrene degradation; Butanoate metabolism; C5-Branched dibasic acid metabolism; One carbon pool by folate; Methane metabolism; Carbon fixation by Calvin cycle; Other carbon fixation pathways; Thiamine metabolism; Riboflavin metabolism; Vitamin B6 metabolism; Nicotinate and nicotinamide metabolism; Pantothenate and CoA biosynthesis; Biotin metabolism; Lipoic acid metabolism; Folate biosynthesis; Atrazine degradation; Porphyrin metabolism; Terpenoid backbone biosynthesis; Limonene degradation; Carotenoid biosynthesis; Pinene, camphor and geraniol degradation; Nitrogen metabolism; Sulfur metabolism; Caprolactam degradation; Biosynthesis of various plant secondary metabolites
